# Cardiolipin Biosynthesis CL(i-12:0/a-15:0/20:0/a-25:0) (SMP0544228)

Organism: Bos taurus
Category: Metabolite Pathway / Metabolic
Propagated by homology from SMP0362462

## Description
Cardiolipin (CL) is an important component of the inner mitochondrial membrane where it constitutes about 20% of the total lipid composition. It is essential for the optimal function of numerous enzymes that are involved in mitochondrial energy metabolism (Wikipedia). Cardiolipin biosynthesis occurs mainly in the mitochondria, but there also exists an alternative synthesis route for CDP-diacylglycerol that takes place in the endoplasmic reticulum. This second route may supplement this pathway. All membrane-localized enzymes are coloured dark green in the image. First, dihydroxyacetone phosphate (or glycerone phosphate) from glycolysis is used by the cytosolic enzyme glycerol-3-phosphate dehydrogenase [NAD(+)] to synthesize sn-glycerol 3-phosphate. Second, the mitochondrial outer membrane enzyme glycerol-3-phosphate acyltransferase esterifies an acyl-group to the sn-1 position of sn-glycerol 3-phosphate to form 1-acyl-sn-glycerol 3-phosphate (lysophosphatidic acid or LPA). Third, the enzyme 1-acyl-sn-glycerol-3-phosphate acyltransferase converts LPA into phosphatidic acid (PA or 1,2-diacyl-sn-glycerol 3-phosphate) by esterifying an acyl-group to the sn-2 position of the glycerol backbone. PA is then transferred to the inner mitochondrial membrane to continue cardiolipin synthesis. Fourth, magnesium-dependent phosphatidate cytidylyltransferase catalyzes the conversion of PA into CDP-diacylglycerol. Fifth, CDP-diacylglycerol--glycerol-3-phosphate 3-phosphatidyltransferase synthesizes phosphatidylglycerophosphate (PGP). Sixth, phosphatidylglycerophosphatase and protein-tyrosine phosphatase dephosphorylates PGP to form phosphatidylglycerol (PG). Last, cardiolipin synthase catalyzes the synthesis of cardiolipin by transferring a phosphatidyl group from a second CDP-diacylglycerol to PG. It requires a divalent metal cation cofactor.

## Reactions among these elements
1. Dihydroxyacetone phosphate + NADH => Glycerol 3-phosphate + NAD; enzyme: Glycerol-3-phosphate dehydrogenase [NAD(+)], cytoplasmic (GPD1)
2. Isododecanoyl-CoA + Glycerol 3-phosphate => Coenzyme A + LysoPA(i-12:0/0:0); enzyme: Glycerol-3-phosphate acyltransferase
3. LysoPA(i-12:0/0:0) + Anteisopentadecanoyl-CoA => PA(i-12:0/a-15:0) + Coenzyme A; enzyme: 1-Acyl-sn-glycerol-3-phosphate acyltransferase epsilon
4. Cytidine triphosphate + PA(i-12:0/a-15:0) => Pyrophosphate + CDP-DG(i-12:0/a-15:0); enzyme: Phosphatidate cytidylyltransferase 2
5. CDP-DG(i-12:0/a-15:0) + Glycerol 3-phosphate => PGP(i-12:0/a-15:0) + Cytidine monophosphate; enzyme: CDP-diacylglycerol--glycerol-3-phosphate 3-phosphatidyltransferase, mitochondrial

## Proteins
Glycerol-3-phosphate dehydrogenase [NAD(+)], cytoplasmic (GPD1, Q5EA88); Glycerol-3-phosphate dehydrogenase [NAD(+)], cytoplasmic (GPD1, Q2HJE6); Phosphatidate cytidylyltransferase 2 (CDS2, A0JNC1); CDP-diacylglycerol--glycerol-3-phosphate 3-phosphatidyltransferase, mitochondrial (PGS1, Q2KJ28); Glycerol-3-phosphate acyltransferase; 1-Acyl-sn-glycerol-3-phosphate acyltransferase epsilon; Phosphatidylglycerophosphatase and protein-tyrosine phosphatase 1; Cardiolipin synthase

## Genes in the diagram
GPAM, AGPAT4, PTPMT1, CRLS1

## Metabolites
Anteisopentadecanoyl-CoA; CDP-DG(i-12:0/a-15:0); Coenzyme A; Cytidine monophosphate; Cytidine triphosphate; Dihydroxyacetone phosphate; Glycerol 3-phosphate; Hydrogen Ion; Isododecanoyl-CoA; LysoPA(i-12:0/0:0); NAD; NADH; PA(i-12:0/a-15:0); PG(16:0/16:0); PGP(i-12:0/a-15:0); Phosphate; Pyrophosphate; Water

## References
PMID 16305752, PMID 16276094, PMID 19393038